A KEGG organism pathway
Organism: Azoarcus sp. KH32C (Prokaryotes > Bacteria > Betaproteobacteria > Azoarcus)
Derived from the reference map by orthology, which does not show that the pathway is active here.

## Genes
* fliE (AZKH_1333): flagellar hook-basal body complex protein [K02408]
* fliF (AZKH_1330): flagellar MS-ring protein [K02409]
* fliG (AZKH_1329): flagellar motor switch protein [K02410]
* fliH (AZKH_1328): flagellar assembly protein [K02411]
* fliI (AZKH_1327): flagellar-specific ATP synthase [K02412; EC 7.4.2.8]
* fliJ (AZKH_1326): flagellar protein [K02413]
* fliK (AZKH_1325): flagellar hook-length control protein [K02414]
* fliL (AZKH_1324): flagellar basal body-associated protein [K02415]
* fliM (AZKH_1323): flagellar motor switch protein [K02416]
* fliN (AZKH_1322): flagellar motor switch protein [K02417]
* fliO (AZKH_1321): flagellar biosynthesis protein [K02418]
* fliP (AZKH_1320): flagellar biosynthesis protein [K02419]
* fliQ (AZKH_1319): flagellar biosynthesis protein [K02420]
* fliR (AZKH_1318): flagellar biosynthesis protein [K02421]
* flhA (AZKH_3512): flagellar biosynthesis protein [K02400]
* flhB (AZKH_3513): flagellar biosynthesis protein [K02401]
* flgA (AZKH_1305): chaperon for flagellar basal body P-ring formation [K02386]
* flgB (AZKH_1306): flagellar basal-body rod protein [K02387]
* flgC (AZKH_1307): flagellar basal-body rod protein [K02388]
* flgD (AZKH_1308): basal-body rod modification protein [K02389]
* flgE (AZKH_1309): flagellar basal body protein [K02390]
* flgF (AZKH_1310): flagellar basal body rod protein [K02391]
* flgG (AZKH_1311): flagellar basal body rod protein [K02392]
* flgH (AZKH_1312): flagellar L-ring protein precursor [K02393]
* flgI (AZKH_1313): flagellar basal body P-ring protein [K02394]
* flgJ (AZKH_1314): peptidoglycan hydrolase [K02395]
* flgK (AZKH_1315): flagellar hook-filament junction protein 1 [K02396]
* flgL (AZKH_1316): flagellar hook-filament junction protein 3 [K02397]
* flgL (AZKH_1429): flagellin and related hook-associated protein [K02406]
* flgL (AZKH_1430): flagellin and related hook-associated protein [K02406]
* fliC (AZKH_1444): flagellin [K02406]
* fliD (AZKH_1427): flagellar hook-associated protein [K02407]
* fliS (AZKH_1426): flagellar protein [K02422]
* fliT (AZKH_1425): flagellar-like protein [K02423]
* motA (AZKH_3274): flagellar motor protein [K02556]
* motC (AZKH_3508): flagellar motor protein [K02556]
* motB (AZKH_3273): flagellar motor protein [K02557]
* motD (AZKH_3507): flagellar motor protein [K02557]
* flgM (AZKH_1304): putative negative regulator of flagellin synthesis [K02398]
* lfgN (AZKH_1303): putative chaperon of flagellar synthesis [K02399]
* rpoD (AZKH_1259): RNA polymerase sigma factor [K03086]
* flhD (AZKH_3276): flagellar transcriptional activator [K02403]
* flhC (AZKH_3275): transcriptional activator [K02402]
* rpoN (AZKH_2635): RNA polymerase factor sigma-54 subunit [K03092]
* rpoN (AZKH_4325): RNA polymerase factor sigma-54 subunit [K03092]
* fleR (AZKH_1332): sigma-54 dependent response regulator [K10943]
* fliA (AZKH_3509): RNA polymerase factor sigma-28 subunit [K02405]

This pathway is Flagellar assembly - Azoarcus sp. KH32C.
KEGG pathway aza02040
Class: Cellular Processes > Cell motility
